EMBL GEMs Sutterella parvirubra YIT 11816: Glycerophospholipid metabolism
Organism: Sutterella parvirubra YIT 11816
131 reactions and 15 genes.
The model file names no subsystems; reactions are grouped by the subsystem or pathway that their identifiers have in BiGG, VMH, KEGG or MetaCyc, so a group may be only a fragment of its pathway.

1. Diacylglycerol kinase (n-C16:0) (DAGK160), EC 2.7.1.107
   1,2-Diacyl-sn-glycerol (dihexadecanoyl, n-C16:0) + ATP -> ADP + H+ + 1,2-dihexadecanoyl-sn-glycerol 3-phosphate  (cytosol)
   Genes: WP_008540846.1

2. CDP-diacylglycerol synthetase (n-C16:0) (DASYN160), EC 2.7.7.41
   CTP + H+ + 1,2-dihexadecanoyl-sn-glycerol 3-phosphate -> CDP-1,2-dihexadecanoylglycerol + Diphosphate  (cytosol)
   Genes: WP_008541364.1 or WP_008543602.1

3. CDPPT160
   CDP-1,2-dihexadecanoylglycerol + Myo-Inositol -> CMP + H+ + Phosphatidyl 1D myo inositol  (cytosol)

4. Phosphatidylglycerol synthase (n-C16:0) (PGSA160), EC 2.7.8.5
   CDP-1,2-dihexadecanoylglycerol + Glycerol 3-phosphate -> CMP + H+ + Phosphatidylglycerophosphate (dihexadecanoyl, n-C16:0)  (cytosol)
   Genes: WP_008540787.1

5. Phosphatidylglycerol phosphate phosphatase (n-C16:0) (PGPP160), EC 3.1.3.27
   H2O + Phosphatidylglycerophosphate (dihexadecanoyl, n-C16:0) -> Phosphatidylglycerol (dihexadecanoyl, n-C16:0) + Phosphate  (cytosol)
   Genes: WP_008543254.1

6. Phosphatidylserine syntase (n-C16:0) (PSSA160), EC 2.7.8.8
   CDP-1,2-dihexadecanoylglycerol + L-Serine -> CMP + H+ + Phosphatidylserine (dihexadecanoyl, n-C16:0)  (cytosol)
   Genes: WP_008541983.1

7. Phosphatidylserine decarboxylase (n-C16:0) (PSD160), EC 4.1.1.65
   H+ + Phosphatidylserine (dihexadecanoyl, n-C16:0) -> CO2 + Phosphatidylethanolamine (dihexadecanoyl, n-C16:0)  (cytosol)
   Genes: WP_008541979.1

8. Diacylglycerol kinase (n-C16:1) (DAGK161)
   1,2-Diacyl-sn-glycerol (dihexadec-9-enoyl, n-C16:1) + ATP -> ADP + H+ + 1,2-dihexadec-9-enoyl-sn-glycerol 3-phosphate  (cytosol)
   Genes: WP_008540846.1

9. CDP-diacylglycerol synthetase (n-C16:1) (DASYN161), EC 2.7.7.41
   CTP + H+ + 1,2-dihexadec-9-enoyl-sn-glycerol 3-phosphate -> CDP-1,2-dihexadec-9-enoylglycerol + Diphosphate  (cytosol)
   Genes: WP_008541364.1 or WP_008543602.1

10. Phosphatidylglycerol synthase (n-C16:1) (PGSA161), EC 2.7.8.5
   CDP-1,2-dihexadec-9-enoylglycerol + Glycerol 3-phosphate -> CMP + H+ + Phosphatidylglycerophosphate (dihexadec-9-enoyl, n-C16:1)  (cytosol)
   Genes: WP_008540787.1

11. Phosphatidylglycerol phosphate phosphatase (n-C16:1) (PGPP161), EC 3.1.3.27
   H2O + Phosphatidylglycerophosphate (dihexadec-9-enoyl, n-C16:1) -> Phosphatidylglycerol (dihexadec-9-enoyl, n-C16:1) + Phosphate  (cytosol)
   Genes: WP_008543254.1

12. Phosphatidylserine syntase (n-C16:1) (PSSA161), EC 2.7.8.8
   CDP-1,2-dihexadec-9-enoylglycerol + L-Serine -> CMP + H+ + Phosphatidylserine (dihexadec-9-enoyl, n-C16:1)  (cytosol)
   Genes: WP_008541983.1

13. Phosphatidylserine decarboxylase (n-C16:1) (PSD161), EC 4.1.1.65
   H+ + Phosphatidylserine (dihexadec-9-enoyl, n-C16:1) -> CO2 + Phosphatidylethanolamine (dihexadec-9enoyl, n-C16:1)  (cytosol)
   Genes: WP_008541979.1

14. Diacylglycerol kinase (n-C18:1) (DAGK181)
   1,2-Diacyl-sn-glycerol (dioctadec-11-enoyl, n-C18:1) + ATP -> ADP + H+ + 1,2-dioctadec-11-enoyl-sn-glycerol 3-phosphate  (cytosol)
   Genes: WP_008540846.1

15. CDP-diacylglycerol synthetase (n-C18:1) (DASYN181), EC 2.7.7.41
   CTP + H+ + 1,2-dioctadec-11-enoyl-sn-glycerol 3-phosphate -> CDP-1,2-dioctadec-11-enoylglycerol + Diphosphate  (cytosol)
   Genes: WP_008541364.1 or WP_008543602.1

16. Phosphatidylglycerol synthase (n-C18:1) (PGSA181), EC 2.7.8.5
   CDP-1,2-dioctadec-11-enoylglycerol + Glycerol 3-phosphate -> CMP + H+ + Phosphatidylglycerophosphate (dioctadec-11-enoyl, n-C18:1)  (cytosol)
   Genes: WP_008540787.1

17. Phosphatidylglycerol phosphate phosphatase (n-C18:1) (PGPP181), EC 3.1.3.27
   H2O + Phosphatidylglycerophosphate (dioctadec-11-enoyl, n-C18:1) -> Phosphatidylglycerol (dioctadec-11-enoyl, n-C18:1) + Phosphate  (cytosol)
   Genes: WP_008543254.1

18. Phosphatidylserine syntase (n-C18:1) (PSSA181), EC 2.7.8.8
   CDP-1,2-dioctadec-11-enoylglycerol + L-Serine -> CMP + H+ + Phosphatidylserine (dioctadec-11-enoyl, n-C18:1)  (cytosol)
   Genes: WP_008541983.1

19. Phosphatidylserine decarboxylase (n-C18:1) (PSD181), EC 4.1.1.65
   H+ + Phosphatidylserine (dioctadec-11-enoyl, n-C18:1) -> CO2 + Phosphatidylethanolamine (dioctadec-11-enoyl, n-C18:1)  (cytosol)
   Genes: WP_008541979.1

20. Glycerophosphodiester phosphodiesterase (Glycerophosphocholine) (GPDDA1), EC 3.1.4.46
   Sn-Glycero-3-phosphocholine + H2O -> Choline + Glycerol 3-phosphate + H+  (cytosol)
   Genes: WP_008540594.1 or WP_008542168.1

21. Glycerol-3-phosphate acyltransferase (C12:0) (G3PAT120), EC 2.3.1.15
   Dodecanoyl-ACP (n-C12:0ACP) + Glycerol 3-phosphate -> 1-dodecanoyl-sn-glycerol 3-phosphate + Acyl carrier protein  (cytosol)

22. 1-tetradecanoyl-sn-glycerol 3-phosphate O-acyltransferase (n-C12:0) (AGPAT120), EC 2.3.1.51
   1-dodecanoyl-sn-glycerol 3-phosphate + Dodecanoyl-ACP (n-C12:0ACP) -> Acyl carrier protein + 1,2-didodecanoyl-sn-glycerol 3-phosphate  (cytosol)
   Genes: WP_008543171.1 or WP_008543202.1

23. CDP-diacylglycerol synthetase (n-C12:0) (DASYN120), EC 2.7.7.41
   CTP + H+ + 1,2-didodecanoyl-sn-glycerol 3-phosphate -> CDP-1,2-didodecanoylglycerol + Diphosphate  (cytosol)
   Genes: WP_008541364.1 or WP_008543602.1

24. Phosphatidylglycerol synthase (n-C12:0) (PGSA120), EC 2.7.8.5
   CDP-1,2-didodecanoylglycerol + Glycerol 3-phosphate -> CMP + H+ + Phosphatidylglycerophosphate (didodecanoyl, n-C12:0)  (cytosol)
   Genes: WP_008540787.1

25. Phosphatidylglycerol phosphate phosphatase (n-C14:0) (PGPP120), EC 3.1.3.27
   H2O + Phosphatidylglycerophosphate (didodecanoyl, n-C12:0) -> Phosphatidylglycerol (didodecanoyl, n-C12:0) + Phosphate  (cytosol)
   Genes: WP_008543254.1

26. Phosphatidylserine syntase (n-C12:0) (PSSA120), EC 2.7.8.8
   CDP-1,2-didodecanoylglycerol + L-Serine -> CMP + H+ + Phosphatidylserine (didodecanoyl, n-C12:0)  (cytosol)
   Genes: WP_008541983.1

27. Phosphatidylserine decarboxylase (n-C12:0) (PSD120), EC 4.1.1.65
   H+ + Phosphatidylserine (didodecanoyl, n-C12:0) -> CO2 + Phosphatidylethanolamine (didodecanoyl, n-C12:0)  (cytosol)
   Genes: WP_008541979.1

28. Phosphatidate phosphatase (n-C12:0) (PAPA120)
   H2O + 1,2-didodecanoyl-sn-glycerol 3-phosphate -> 1,2-Diacyl-sn-glycerol (didodecanoyl, n-C12:0) + Phosphate  (cytosol)

29. Diacylglycerol kinase (n-C12:0) (DAGK120)
   1,2-Diacyl-sn-glycerol (didodecanoyl, n-C12:0) + ATP -> ADP + H+ + 1,2-didodecanoyl-sn-glycerol 3-phosphate  (cytosol)
   Genes: WP_008540846.1

30. Glycerol-3-phosphate acyltransferase (C14:0) (G3PAT140), EC 2.3.1.15
   Glycerol 3-phosphate + Myristoyl-ACP (n-C14:0ACP) -> 1-tetradecanoyl-sn-glycerol 3-phosphate + Acyl carrier protein  (cytosol)

31. 1-tetradecanoyl-sn-glycerol 3-phosphate O-acyltransferase (n-C14:0) (AGPAT140), EC 2.3.1.51
   1-tetradecanoyl-sn-glycerol 3-phosphate + Myristoyl-ACP (n-C14:0ACP) -> Acyl carrier protein + 1,2-ditetradecanoyl-sn-glycerol 3-phosphate  (cytosol)
   Genes: WP_008543171.1 or WP_008543202.1

32. CDP-diacylglycerol synthetase (n-C14:0) (DASYN140), EC 2.7.7.41
   CTP + H+ + 1,2-ditetradecanoyl-sn-glycerol 3-phosphate -> CDP-1,2-ditetradecanoylglycerol + Diphosphate  (cytosol)
   Genes: WP_008541364.1

33. Phosphatidylglycerol synthase (n-C14:0) (PGSA140)
   CDP-1,2-ditetradecanoylglycerol + Glycerol 3-phosphate -> CMP + H+ + Phosphatidylglycerophosphate (ditetradecanoyl, n-C14:0)  (cytosol)
   Genes: WP_008540787.1

34. Phosphatidylserine syntase (n-C14:0) (PSSA140)
   CDP-1,2-ditetradecanoylglycerol + L-Serine -> CMP + H+ + Phosphatidylserine (ditetradecanoyl, n-C14:0)  (cytosol)
   Genes: WP_008541983.1

35. Phosphatidylserine decarboxylase (n-C14:0) (PSD140)
   H+ + Phosphatidylserine (ditetradecanoyl, n-C14:0) -> CO2 + Phosphatidylethanolamine (ditetradecanoyl, n-C14:0)  (cytosol)
   Genes: WP_008541979.1

36. Phosphatidate phosphatase (n-C14:0) (PAPA140)
   H2O + 1,2-ditetradecanoyl-sn-glycerol 3-phosphate -> 1,2-Diacyl-sn-glycerol (ditetradecanoyl, n-C14:0) + Phosphate  (cytosol)

37. Diacylglycerol kinase (n-C14:0) (DAGK140)
   1,2-Diacyl-sn-glycerol (ditetradecanoyl, n-C14:0) + ATP -> ADP + H+ + 1,2-ditetradecanoyl-sn-glycerol 3-phosphate  (cytosol)
   Genes: WP_008540846.1

38. Glycerol-3-phosphate acyltransferase (C14:1) (G3PAT141), EC 2.3.1.15
   Glycerol 3-phosphate + Cis-tetradec-7-enoyl-[acyl-carrier protein] (n-C14:1) -> 1-tetradec-7-enoyl-sn-glycerol 3-phosphate + Acyl carrier protein  (cytosol)

39. 1-tetradec-7-enoyl-sn-glycerol 3-phosphate O-acyltransferase (n-C14:1) (AGPAT141), EC 2.3.1.51
   1-tetradec-7-enoyl-sn-glycerol 3-phosphate + Cis-tetradec-7-enoyl-[acyl-carrier protein] (n-C14:1) -> Acyl carrier protein + 1,2-ditetradec-7-enoyl-sn-glycerol 3-phosphate  (cytosol)
   Genes: WP_008543171.1 or WP_008543202.1

40. CDP-diacylglycerol synthetase (n-C14:1) (DASYN141), EC 2.7.7.41
   CTP + H+ + 1,2-ditetradec-7-enoyl-sn-glycerol 3-phosphate -> CDP-1,2-ditetradec-7-enoylglycerol + Diphosphate  (cytosol)
   Genes: WP_008541364.1

41. Phosphatidylglycerol synthase (n-C14:1) (PGSA141)
   CDP-1,2-ditetradec-7-enoylglycerol + Glycerol 3-phosphate -> CMP + H+ + Phosphatidylglycerophosphate (ditetradec-7-enoyl, n-C14:1)  (cytosol)
   Genes: WP_008540787.1

42. Phosphatidylserine syntase (n-C14:1) (PSSA141)
   CDP-1,2-ditetradec-7-enoylglycerol + L-Serine -> CMP + H+ + Phosphatidylserine (ditetradec-7-enoyl, n-C14:1)  (cytosol)
   Genes: WP_008541983.1

43. Phosphatidylserine decarboxylase (n-C14:1) (PSD141)
   H+ + Phosphatidylserine (ditetradec-7-enoyl, n-C14:1) -> CO2 + Phosphatidylethanolamine (ditetradec-7-enoyl, n-C14:1)  (cytosol)
   Genes: WP_008541979.1

44. Phosphatidate phosphatase (n-C14:1) (PAPA141)
   H2O + 1,2-ditetradec-7-enoyl-sn-glycerol 3-phosphate -> 1,2-Diacyl-sn-glycerol (ditetradec-7-enoyl, n-C14:1) + Phosphate  (cytosol)

45. Diacylglycerol kinase (n-C14:1) (DAGK141)
   1,2-Diacyl-sn-glycerol (ditetradec-7-enoyl, n-C14:1) + ATP -> ADP + H+ + 1,2-ditetradec-7-enoyl-sn-glycerol 3-phosphate  (cytosol)
   Genes: WP_008540846.1

46. Glycerol-3-phosphate acyltransferase (C16:0) (G3PAT160), EC 2.3.1.15
   Glycerol 3-phosphate + Palmitoyl-ACP (n-C16:0ACP) -> 1-hexadecanoyl-sn-glycerol 3-phosphate + Acyl carrier protein  (cytosol)

47. 1-hexadecanoyl-sn-glycerol 3-phosphate O-acyltransferase (n-C16:0) (AGPAT160), EC 2.3.1.51
   1-hexadecanoyl-sn-glycerol 3-phosphate + Palmitoyl-ACP (n-C16:0ACP) -> Acyl carrier protein + 1,2-dihexadecanoyl-sn-glycerol 3-phosphate  (cytosol)
   Genes: WP_008542693.1 or WP_008543171.1 or WP_008543202.1

48. Glycerol-3-phosphate acyltransferase (C16:1) (G3PAT161), EC 2.3.1.15
   Glycerol 3-phosphate + Cis-hexadec-9-enoyl-[acyl-carrier protein] (n-C16:1) -> 1-hexadec-9-enoyl-sn-glycerol 3-phosphate + Acyl carrier protein  (cytosol)

49. 1-hexadec-7-enoyl-sn-glycerol 3-phosphate O-acyltransferase (n-C16:1) (AGPAT161), EC 2.3.1.51
   1-hexadec-9-enoyl-sn-glycerol 3-phosphate + Cis-hexadec-9-enoyl-[acyl-carrier protein] (n-C16:1) -> Acyl carrier protein + 1,2-dihexadec-9-enoyl-sn-glycerol 3-phosphate  (cytosol)
   Genes: WP_008543171.1 or WP_008543202.1

50. Glycerol-3-phosphate acyltransferase (C18:0) (G3PAT180), EC 2.3.1.15
   Glycerol 3-phosphate + Octadecanoyl-ACP (n-C18:0ACP) -> 1-octadecanoyl-sn-glycerol 3-phosphate + Acyl carrier protein  (cytosol)

51. 1-octadecanoyl-sn-glycerol 3-phosphate O-acyltransferase (n-C18:0) (AGPAT180), EC 2.3.1.51
   1-octadecanoyl-sn-glycerol 3-phosphate + Octadecanoyl-ACP (n-C18:0ACP) -> Acyl carrier protein + 1,2-dioctadecanoyl-sn-glycerol 3-phosphate  (cytosol)
   Genes: WP_008543171.1 or WP_008543202.1

52. CDP-diacylglycerol synthetase (n-C18:0) (DASYN180), EC 2.7.7.41
   CTP + H+ + 1,2-dioctadecanoyl-sn-glycerol 3-phosphate -> CDP-1,2-dioctadecanoylglycerol + Diphosphate  (cytosol)
   Genes: WP_008541364.1 or WP_008543602.1

53. Phosphatidylglycerol synthase (n-C18:0) (PGSA180), EC 2.7.8.5
   CDP-1,2-dioctadecanoylglycerol + Glycerol 3-phosphate -> CMP + H+ + Phosphatidylglycerophosphate (dioctadecanoyl, n-C18:0)  (cytosol)
   Genes: WP_008540787.1

54. Phosphatidylglycerol phosphate phosphatase (n-C18:0) (PGPP180), EC 3.1.3.27
   H2O + Phosphatidylglycerophosphate (dioctadecanoyl, n-C18:0) -> Phosphatidylglycerol (dioctadecanoyl, n-C18:0) + Phosphate  (cytosol)
   Genes: WP_008543254.1

55. Phosphatidylserine syntase (n-C18:0) (PSSA180), EC 2.7.8.8
   CDP-1,2-dioctadecanoylglycerol + L-Serine -> CMP + H+ + Phosphatidylserine (dioctadecanoyl, n-C18:0)  (cytosol)
   Genes: WP_008541983.1

56. Phosphatidylserine decarboxylase (n-C18:0) (PSD180), EC 4.1.1.65
   H+ + Phosphatidylserine (dioctadecanoyl, n-C18:0) -> CO2 + Phosphatidylethanolamine (dioctadecanoyl, n-C18:0)  (cytosol)
   Genes: WP_008541979.1

57. Glycerol-3-phosphate acyltransferase (C18:1) (G3PAT181), EC 2.3.1.15
   Glycerol 3-phosphate + Cis-octadec-11-enoyl-[acyl-carrier protein] (n-C18:1) -> 1-octadec-11-enoyl-sn-glycerol 3-phosphate + Acyl carrier protein  (cytosol)

58. 1-octadec-7-enoyl-sn-glycerol 3-phosphate O-acyltransferase (n-C18:1) (AGPAT181), EC 2.3.1.51
   1-octadec-11-enoyl-sn-glycerol 3-phosphate + Cis-octadec-11-enoyl-[acyl-carrier protein] (n-C18:1) -> Acyl carrier protein + 1,2-dioctadec-11-enoyl-sn-glycerol 3-phosphate  (cytosol)
   Genes: WP_008543171.1 or WP_008543202.1

59. Glycerophosphodiester phosphodiesterase (Glycerophosphoserine) (GPDDA3), EC 3.1.4.46
   Glycerophosphoserine + H2O -> Glycerol 3-phosphate + H+ + L-Serine  (cytosol)
   Genes: WP_008540594.1

60. Glycerophosphodiester phosphodiesterase (Glycerophosphoserine) (GPDDA3pp), EC 3.1.4.46
   Glycerophosphoserine + H2O -> Glycerol 3-phosphate + H+ + L-Serine  (periplasm)

61. Glycerophosphodiester phosphodiesterase (Glycerophosphoglycerol) (GPDDA4), EC 3.1.4.46
   Glycerophosphoglycerol + H2O -> Glycerol + Glycerol 3-phosphate + H+  (cytosol)
   Genes: WP_008540594.1

62. Glycerophosphodiester phosphodiesterase (Glycerophosphoinositol) (GPDDA5), EC 3.1.4.44
   Sn-Glycero-3-phospho-1-inositol + H2O -> Glycerol 3-phosphate + H+ + Myo-Inositol  (cytosol)
   Genes: WP_008540594.1

63. Lysophospholipase L2 (2-acylglycerophosphotidate, n-C12:0) (LPLIPAL2A120), EC 3.1.1.5
   2-dodecanoyl-sn-glycerol 3-phosphate + H2O -> Dodecanoate (n-C12:0) + Glycerol 3-phosphate + 2 H+  (cytosol)

64. 2-acyl-glycerophospho-ethanolamine acyltransferase (n-C12:0) (2AGPEAT120)
   2-Acyl-sn-glycero-3-phosphoethanolamine (n-C12:0) + ATP + Dodecanoate (n-C12:0) -> AMP + Phosphatidylethanolamine (didodecanoyl, n-C12:0) + Diphosphate  (cytosol)
   Genes: WP_008541854.1 or WP_008543497.1

65. 2-acyl-glycerophospho-glycerol acyltransferase (n-C12:0) (2AGPGAT120)
   2-Acyl-sn-glycero-3-phosphoglycerol (n-C12:0) + ATP + Dodecanoate (n-C12:0) -> AMP + Phosphatidylglycerol (didodecanoyl, n-C12:0) + Diphosphate  (cytosol)
   Genes: WP_008541854.1 or WP_008543497.1

66. Lysophospholipase L2 (2-acylglycerophosphotidate, n-C14:0) (LPLIPAL2A140), EC 3.1.1.5
   2-tetradecanoyl-sn-glycerol 3-phosphate + H2O -> Glycerol 3-phosphate + 2 H+ + Tetradecanoate (n-C14:0)  (cytosol)

67. 2-acyl-glycerophospho-ethanolamine acyltransferase (n-C14:0) (2AGPEAT140)
   2-Acyl-sn-glycero-3-phosphoethanolamine (n-C14:0) + ATP + Tetradecanoate (n-C14:0) -> AMP + Phosphatidylethanolamine (ditetradecanoyl, n-C14:0) + Diphosphate  (cytosol)
   Genes: WP_008541854.1 or WP_008543497.1

68. 2-acyl-glycerophospho-glycerol acyltransferase (n-C14:0) (2AGPGAT140)
   2-Acyl-sn-glycero-3-phosphoglycerol (n-C14:0) + ATP + Tetradecanoate (n-C14:0) -> AMP + Phosphatidylglycerol (ditetradecanoyl, n-C14:0) + Diphosphate  (cytosol)
   Genes: WP_008541854.1 or WP_008543497.1

69. Lysophospholipase L2 (2-acylglycerophosphotidate, n-C14:1) (LPLIPAL2A141), EC 3.1.1.5
   2-tetradec-7-enoyl-sn-glycerol 3-phosphate + H2O -> Glycerol 3-phosphate + 2 H+ + Tetradecenoate (n-C14:1)  (cytosol)

70. 2-acyl-glycerophospho-ethanolamine acyltransferase (n-C14:1) (2AGPEAT141)
   2-Acyl-sn-glycero-3-phosphoethanolamine (n-C14:1) + ATP + Tetradecenoate (n-C14:1) -> AMP + Phosphatidylethanolamine (ditetradec-7-enoyl, n-C14:1) + Diphosphate  (cytosol)
   Genes: WP_008541854.1 or WP_008543497.1

71. 2-acyl-glycerophospho-glycerol acyltransferase (n-C14:1) (2AGPGAT141)
   2-Acyl-sn-glycero-3-phosphoglycerol (n-C14:1) + ATP + Tetradecenoate (n-C14:1) -> AMP + Phosphatidylglycerol (ditetradec-7-enoyl, n-C14:1) + Diphosphate  (cytosol)
   Genes: WP_008541854.1 or WP_008543497.1

72. Lysophospholipase L2 (2-acylglycerophosphotidate, n-C16:0) (LPLIPAL2A160), EC 3.1.1.5
   2-hexadecanoyl-sn-glycerol 3-phosphate + H2O -> Glycerol 3-phosphate + 2 H+ + Hexadecanoate (n-C16:0)  (cytosol)

73. 2-acyl-glycerophospho-ethanolamine acyltransferase (n-C16:0) (2AGPEAT160), EC 2.3.1.40
   2-Acyl-sn-glycero-3-phosphoethanolamine (n-C16:0) + ATP + Hexadecanoate (n-C16:0) -> AMP + Phosphatidylethanolamine (dihexadecanoyl, n-C16:0) + Diphosphate  (cytosol)
   Genes: WP_008541854.1 or WP_008543497.1

74. 2-acyl-glycerophospho-glycerol acyltransferase (n-C16:0) (2AGPGAT160)
   2-Acyl-sn-glycero-3-phosphoglycerol (n-C16:0) + ATP + Hexadecanoate (n-C16:0) -> AMP + Phosphatidylglycerol (dihexadecanoyl, n-C16:0) + Diphosphate  (cytosol)
   Genes: WP_008541854.1 or WP_008543497.1

75. Lysophospholipase L2 (2-acylglycerophosphotidate, n-C16:1) (LPLIPAL2A161)
   2-hexadec-9-enoyl-sn-glycerol 3-phosphate + H2O -> Glycerol 3-phosphate + 2 H+ + Hexadecenoate (n-C16:1)  (cytosol)

76. 2-acyl-glycerophospho-ethanolamine acyltransferase (n-C16:1) (2AGPEAT161)
   2-Acyl-sn-glycero-3-phosphoethanolamine (n-C16:1) + ATP + Hexadecenoate (n-C16:1) -> AMP + Phosphatidylethanolamine (dihexadec-9enoyl, n-C16:1) + Diphosphate  (cytosol)
   Genes: WP_008541854.1 or WP_008543497.1

77. 2-acyl-glycerophospho-glycerol acyltransferase (n-C16:1) (2AGPGAT161)
   2-Acyl-sn-glycero-3-phosphoglycerol (n-C16:1) + ATP + Hexadecenoate (n-C16:1) -> AMP + Phosphatidylglycerol (dihexadec-9-enoyl, n-C16:1) + Diphosphate  (cytosol)
   Genes: WP_008541854.1 or WP_008543497.1

78. Lysophospholipase L2 (2-acylglycerophosphotidate, n-C18:0) (LPLIPAL2A180), EC 3.1.1.5
   2-octadecanoyl-sn-glycerol 3-phosphate + H2O -> Glycerol 3-phosphate + 2 H+ + Octadecanoate (n-C18:0)  (cytosol)

79. 2-acyl-glycerophospho-ethanolamine acyltransferase (n-C18:0) (2AGPEAT180), EC 2.3.1.40
   2-Acyl-sn-glycero-3-phosphoethanolamine (n-C18:0) + ATP + Octadecanoate (n-C18:0) -> AMP + Phosphatidylethanolamine (dioctadecanoyl, n-C18:0) + Diphosphate  (cytosol)
   Genes: WP_008541854.1 or WP_008543497.1

80. 2-acyl-glycerophospho-glycerol acyltransferase (n-C18:0) (2AGPGAT180)
   2-Acyl-sn-glycero-3-phosphoglycerol (n-C18:0) + ATP + Octadecanoate (n-C18:0) -> AMP + Phosphatidylglycerol (dioctadecanoyl, n-C18:0) + Diphosphate  (cytosol)
   Genes: WP_008541854.1 or WP_008543497.1

81. Lysophospholipase L2 (2-acylglycerophosphotidate, n-C18:1) (LPLIPAL2A181)
   2-octadec-11-enoyl-sn-glycerol 3-phosphate + H2O -> Glycerol 3-phosphate + 2 H+ + Octadecenoate (n-C18:1)  (cytosol)

82. 2-acyl-glycerophospho-ethanolamine acyltransferase (n-C18:1) (2AGPEAT181)
   2-Acyl-sn-glycero-3-phosphoethanolamine (n-C18:1) + ATP + Octadecenoate (n-C18:1) -> AMP + Phosphatidylethanolamine (dioctadec-11-enoyl, n-C18:1) + Diphosphate  (cytosol)
   Genes: WP_008541854.1 or WP_008543497.1

83. 2-acyl-glycerophospho-glycerol acyltransferase (n-C18:1) (2AGPGAT181)
   2-Acyl-sn-glycero-3-phosphoglycerol (n-C18:1) + ATP + Octadecenoate (n-C18:1) -> AMP + Phosphatidylglycerol (dioctadec-11-enoyl, n-C18:1) + Diphosphate  (cytosol)
   Genes: WP_008541854.1 or WP_008543497.1

84. Lysophospholipase L2 (2-acylglycerophosphoethanolamine, n-C12:0) (LPLIPAL2E120)
   2-Acyl-sn-glycero-3-phosphoethanolamine (n-C12:0) + H2O -> Dodecanoate (n-C12:0) + Sn-Glycero-3-phosphoethanolamine + H+  (cytosol)

85. Glycerophosphodiester phosphodiesterase (Glycerophosphoethanolamine) (GPDDA2), EC 3.1.4.46
   Sn-Glycero-3-phosphoethanolamine + H2O -> Ethanolamine + Glycerol 3-phosphate + H+  (cytosol)
   Genes: WP_008540594.1

86. Lysophospholipase L2 (2-acylglycerophosphoethanolamine, n-C14:0) (LPLIPAL2E140)
   2-Acyl-sn-glycero-3-phosphoethanolamine (n-C14:0) + H2O -> Sn-Glycero-3-phosphoethanolamine + H+ + Tetradecanoate (n-C14:0)  (cytosol)

87. Lysophospholipase L2 (2-acylglycerophosphoethanolamine, n-C14:1) (LPLIPAL2E141)
   2-Acyl-sn-glycero-3-phosphoethanolamine (n-C14:1) + H2O -> Sn-Glycero-3-phosphoethanolamine + H+ + Tetradecenoate (n-C14:1)  (cytosol)

88. Lysophospholipase L2 (2-acylglycerophosphoethanolamine, n-C16:0) (LPLIPAL2E160), EC 3.1.1.5
   2-Acyl-sn-glycero-3-phosphoethanolamine (n-C16:0) + H2O -> Sn-Glycero-3-phosphoethanolamine + H+ + Hexadecanoate (n-C16:0)  (cytosol)

89. Lysophospholipase L2 (2-acylglycerophosphoethanolamine, n-C18:0) (LPLIPAL2E180), EC 3.1.1.5
   2-Acyl-sn-glycero-3-phosphoethanolamine (n-C18:0) + H2O -> Sn-Glycero-3-phosphoethanolamine + H+ + Octadecanoate (n-C18:0)  (cytosol)

90. Phosphatidylglycerol phosphate phosphatase (periplasm, n-C14:0) (PGPP120pp), EC 3.1.3.27
   H2O + Phosphatidylglycerophosphate (didodecanoyl, n-C12:0) -> Phosphatidylglycerol (didodecanoyl, n-C12:0) + Phosphate  (periplasm)
   Genes: WP_008543254.1

91. Cardiolipin synthase (periplasmic, n-C12:0) (CLPNS120pp)
   2 Phosphatidylglycerol (didodecanoyl, n-C12:0) <-> Cardiolipin (tetradodecanoyl, n-C12:0) + Glycerol  (periplasm)
   Genes: WP_008541806.1

92. Cardiolipin hydrolase (periplasm, n-C12:0) (CLPNH120pp)
   Cardiolipin (tetradodecanoyl, n-C12:0) + H2O -> H+ + 1,2-didodecanoyl-sn-glycerol 3-phosphate + Phosphatidylglycerol (didodecanoyl, n-C12:0)  (periplasm)

93. Phospholipase A1 (phosphatidate, n-C12:0) (periplasm) (PLIPA1A120pp), EC 3.1.1.32
   H2O + 1,2-didodecanoyl-sn-glycerol 3-phosphate -> 2-dodecanoyl-sn-glycerol 3-phosphate + Dodecanoate (n-C12:0)  (periplasm)

94. Phospholipase A1 (phosphatidylglycerol, n-C12:0) (periplasm) (PLIPA1G120pp)
   H2O + Phosphatidylglycerol (didodecanoyl, n-C12:0) -> 2-Acyl-sn-glycero-3-phosphoglycerol (n-C12:0) + Dodecanoate (n-C12:0) + H+  (periplasm)

95. Cardiolipin synthase (periplasmic, n-C14:0) (CLPNS140pp)
   2 Phosphatidylglycerol (ditetradecanoyl, n-C14:0) <-> Cardiolipin (tetratetradecanoyl, n-C14:0) + Glycerol  (periplasm)
   Genes: WP_008541806.1

96. Cardiolipin hydrolase (periplasm, n-C14:0) (CLPNH140pp)
   Cardiolipin (tetratetradecanoyl, n-C14:0) + H2O -> H+ + 1,2-ditetradecanoyl-sn-glycerol 3-phosphate + Phosphatidylglycerol (ditetradecanoyl, n-C14:0)  (periplasm)

97. Phospholipase A1 (phosphatidate, n-C14:0) (periplasm) (PLIPA1A140pp), EC 3.1.1.32
   H2O + 1,2-ditetradecanoyl-sn-glycerol 3-phosphate -> 2-tetradecanoyl-sn-glycerol 3-phosphate + Tetradecanoate (n-C14:0)  (periplasm)

98. Phospholipase A1 (phosphatidylglycerol, n-C14:0) (periplasm) (PLIPA1G140pp)
   H2O + Phosphatidylglycerol (ditetradecanoyl, n-C14:0) -> 2-Acyl-sn-glycero-3-phosphoglycerol (n-C14:0) + H+ + Tetradecanoate (n-C14:0)  (periplasm)

99. Cardiolipin synthase (periplasmic, n-C14:1) (CLPNS141pp)
   2 Phosphatidylglycerol (ditetradec-7-enoyl, n-C14:1) <-> Cardiolipin (tetratetradec-7-enoyl, n-C14:1) + Glycerol  (periplasm)
   Genes: WP_008541806.1

100. Cardiolipin hydrolase (periplasm, n-C14:1) (CLPNH141pp)
   Cardiolipin (tetratetradec-7-enoyl, n-C14:1) + H2O -> H+ + 1,2-ditetradec-7-enoyl-sn-glycerol 3-phosphate + Phosphatidylglycerol (ditetradec-7-enoyl, n-C14:1)  (periplasm)

101. Phospholipase A1 (phosphatidate, n-C14:1) (periplasm) (PLIPA1A141pp), EC 3.1.1.32
   H2O + 1,2-ditetradec-7-enoyl-sn-glycerol 3-phosphate -> 2-tetradec-7-enoyl-sn-glycerol 3-phosphate + Tetradecenoate (n-C14:1)  (periplasm)

102. Phospholipase A1 (phosphatidylglycerol, n-C14:1) (periplasm) (PLIPA1G141pp)
   H2O + Phosphatidylglycerol (ditetradec-7-enoyl, n-C14:1) -> 2-Acyl-sn-glycero-3-phosphoglycerol (n-C14:1) + H+ + Tetradecenoate (n-C14:1)  (periplasm)

103. Cardiolipin synthase (periplasmic, n-C16:0) (CLPNS160pp)
   2 Phosphatidylglycerol (dihexadecanoyl, n-C16:0) <-> Cardiolipin (tetrahexadecanoyl, n-C16:0) + Glycerol  (periplasm)
   Genes: WP_008541806.1

104. Cardiolipin hydrolase (periplasm, n-C16:0) (CLPNH160pp)
   Cardiolipin (tetrahexadecanoyl, n-C16:0) + H2O -> H+ + 1,2-dihexadecanoyl-sn-glycerol 3-phosphate + Phosphatidylglycerol (dihexadecanoyl, n-C16:0)  (periplasm)

105. Phospholipase A1 (phosphatidate, n-C16:0) (periplasm) (PLIPA1A160pp), EC 3.1.1.32
   H2O + 1,2-dihexadecanoyl-sn-glycerol 3-phosphate -> 2-hexadecanoyl-sn-glycerol 3-phosphate + Hexadecanoate (n-C16:0)  (periplasm)

106. Phospholipase A1 (phosphatidylglycerol, n-C16:0) (periplasm) (PLIPA1G160pp)
   H2O + Phosphatidylglycerol (dihexadecanoyl, n-C16:0) -> 2-Acyl-sn-glycero-3-phosphoglycerol (n-C16:0) + H+ + Hexadecanoate (n-C16:0)  (periplasm)

107. Cardiolipin synthase (periplasmic, n-C16:1) (CLPNS161pp)
   2 Phosphatidylglycerol (dihexadec-9-enoyl, n-C16:1) <-> Cardiolipin (tetrahexadec-9-enoyl, n-C16:1) + Glycerol  (periplasm)
   Genes: WP_008541806.1

108. Cardiolipin hydrolase (periplasm, n-C16:1) (CLPNH161pp)
   Cardiolipin (tetrahexadec-9-enoyl, n-C16:1) + H2O -> H+ + 1,2-dihexadec-9-enoyl-sn-glycerol 3-phosphate + Phosphatidylglycerol (dihexadec-9-enoyl, n-C16:1)  (periplasm)

109. Phospholipase A1 (phosphatidate, n-C16:1) (periplasm) (PLIPA1A161pp)
   H2O + 1,2-dihexadec-9-enoyl-sn-glycerol 3-phosphate -> 2-hexadec-9-enoyl-sn-glycerol 3-phosphate + Hexadecenoate (n-C16:1)  (periplasm)

110. Phospholipase A1 (phosphatidylglycerol, n-C16:1) (periplasm) (PLIPA1G161pp)
   H2O + Phosphatidylglycerol (dihexadec-9-enoyl, n-C16:1) -> 2-Acyl-sn-glycero-3-phosphoglycerol (n-C16:1) + H+ + Hexadecenoate (n-C16:1)  (periplasm)

111. Cardiolipin synthase (periplasmic, n-C18:0) (CLPNS180pp)
   2 Phosphatidylglycerol (dioctadecanoyl, n-C18:0) <-> Cardiolipin (tetraoctadecanoyl, n-C18:0) + Glycerol  (periplasm)
   Genes: WP_008541806.1

112. Cardiolipin hydrolase (periplasm, n-C18:0) (CLPNH180pp)
   Cardiolipin (tetraoctadecanoyl, n-C18:0) + H2O -> H+ + 1,2-dioctadecanoyl-sn-glycerol 3-phosphate + Phosphatidylglycerol (dioctadecanoyl, n-C18:0)  (periplasm)

113. Phospholipase A1 (phosphatidate, n-C18:0) (periplasm) (PLIPA1A180pp), EC 3.1.1.32
   H2O + 1,2-dioctadecanoyl-sn-glycerol 3-phosphate -> 2-octadecanoyl-sn-glycerol 3-phosphate + Octadecanoate (n-C18:0)  (periplasm)

114. Phospholipase A1 (phosphatidylglycerol, n-C18:0) (periplasm) (PLIPA1G180pp)
   H2O + Phosphatidylglycerol (dioctadecanoyl, n-C18:0) -> 2-Acyl-sn-glycero-3-phosphoglycerol (n-C18:0) + H+ + Octadecanoate (n-C18:0)  (periplasm)

115. Cardiolipin synthase (periplasmic, n-C18:1) (CLPNS181pp)
   2 Phosphatidylglycerol (dioctadec-11-enoyl, n-C18:1) <-> Cardiolipin (tetraoctadec-11-enoyl, n-C18:1) + Glycerol  (periplasm)
   Genes: WP_008541806.1

116. Cardiolipin hydrolase (periplasm, n-C18:1) (CLPNH181pp)
   Cardiolipin (tetraoctadec-11-enoyl, n-C18:1) + H2O -> H+ + 1,2-dioctadec-11-enoyl-sn-glycerol 3-phosphate + Phosphatidylglycerol (dioctadec-11-enoyl, n-C18:1)  (periplasm)

117. Phospholipase A1 (phosphatidate, n-C18:1) (periplasm) (PLIPA1A181pp)
   H2O + 1,2-dioctadec-11-enoyl-sn-glycerol 3-phosphate -> 2-octadec-11-enoyl-sn-glycerol 3-phosphate + Octadecenoate (n-C18:1)  (periplasm)

118. Phospholipase A1 (phosphatidylglycerol, n-C18:1) (periplasm) (PLIPA1G181pp)
   H2O + Phosphatidylglycerol (dioctadec-11-enoyl, n-C18:1) -> 2-Acyl-sn-glycero-3-phosphoglycerol (n-C18:1) + H+ + Octadecenoate (n-C18:1)  (periplasm)

119. Phosphatidylglycerol phosphate phosphatase (periplasm, n-C14:0) (PGPP140pp)
   H2O + Phosphatidylglycerophosphate (ditetradecanoyl, n-C14:0) -> Phosphatidylglycerol (ditetradecanoyl, n-C14:0) + Phosphate  (periplasm)

120. Phosphatidylglycerol phosphate phosphatase (periplasm, n-C14:1) (PGPP141pp)
   H2O + Phosphatidylglycerophosphate (ditetradec-7-enoyl, n-C14:1) -> Phosphatidylglycerol (ditetradec-7-enoyl, n-C14:1) + Phosphate  (periplasm)

121. Phosphatidylglycerol phosphate phosphatase (periplasm, n-C16:0) (PGPP160pp), EC 3.1.3.27
   H2O + Phosphatidylglycerophosphate (dihexadecanoyl, n-C16:0) -> Phosphatidylglycerol (dihexadecanoyl, n-C16:0) + Phosphate  (periplasm)
   Genes: WP_008543254.1

122. Phosphatidylglycerol phosphate phosphatase (periplasm, n-C16:1) (PGPP161pp), EC 3.1.3.27
   H2O + Phosphatidylglycerophosphate (dihexadec-9-enoyl, n-C16:1) -> Phosphatidylglycerol (dihexadec-9-enoyl, n-C16:1) + Phosphate  (periplasm)
   Genes: WP_008543254.1

123. Phosphatidylglycerol phosphate phosphatase (periplasm, n-C18:0) (PGPP180pp), EC 3.1.3.27
   H2O + Phosphatidylglycerophosphate (dioctadecanoyl, n-C18:0) -> Phosphatidylglycerol (dioctadecanoyl, n-C18:0) + Phosphate  (periplasm)
   Genes: WP_008543254.1

124. Phosphatidylglycerol phosphate phosphatase (periplasm, n-C18:1) (PGPP181pp), EC 3.1.3.27
   H2O + Phosphatidylglycerophosphate (dioctadec-11-enoyl, n-C18:1) -> Phosphatidylglycerol (dioctadec-11-enoyl, n-C18:1) + Phosphate  (periplasm)
   Genes: WP_008543254.1

125. Phospholipase A1 (phosphatidylethanolamine, n-C12:0) (periplasm) (PLIPA1E120pp)
   H2O + Phosphatidylethanolamine (didodecanoyl, n-C12:0) -> 2-Acyl-sn-glycero-3-phosphoethanolamine (n-C12:0) + Dodecanoate (n-C12:0) + H+  (periplasm)

126. Phospholipase A1 (phosphatidylethanolamine, n-C14:0) (periplasm) (PLIPA1E140pp)
   H2O + Phosphatidylethanolamine (ditetradecanoyl, n-C14:0) -> 2-Acyl-sn-glycero-3-phosphoethanolamine (n-C14:0) + H+ + Tetradecanoate (n-C14:0)  (periplasm)

127. Phospholipase A1 (phosphatidylethanolamine, n-C14:1) (periplasm) (PLIPA1E141pp)
   H2O + Phosphatidylethanolamine (ditetradec-7-enoyl, n-C14:1) -> 2-Acyl-sn-glycero-3-phosphoethanolamine (n-C14:1) + H+ + Tetradecenoate (n-C14:1)  (periplasm)

128. Phospholipase A1 (phosphatidylethanolamine, n-C16:0) (periplasm) (PLIPA1E160pp), EC 3.1.1.32
   H2O + Phosphatidylethanolamine (dihexadecanoyl, n-C16:0) -> 2-Acyl-sn-glycero-3-phosphoethanolamine (n-C16:0) + H+ + Hexadecanoate (n-C16:0)  (periplasm)

129. Phospholipase A1 (phosphatidylethanolamine, n-C16:1) (periplasm) (PLIPA1E161pp)
   H2O + Phosphatidylethanolamine (dihexadec-9enoyl, n-C16:1) -> 2-Acyl-sn-glycero-3-phosphoethanolamine (n-C16:1) + H+ + Hexadecenoate (n-C16:1)  (periplasm)

130. Phospholipase A1 (phosphatidylethanolamine, n-C18:0) (periplasm) (PLIPA1E180pp), EC 3.1.1.32
   H2O + Phosphatidylethanolamine (dioctadecanoyl, n-C18:0) -> 2-Acyl-sn-glycero-3-phosphoethanolamine (n-C18:0) + H+ + Octadecanoate (n-C18:0)  (periplasm)

131. Phospholipase A1 (phosphatidylethanolamine, n-C18:1) (periplasm) (PLIPA1E181pp)
   H2O + Phosphatidylethanolamine (dioctadec-11-enoyl, n-C18:1) -> 2-Acyl-sn-glycero-3-phosphoethanolamine (n-C18:1) + H+ + Octadecenoate (n-C18:1)  (periplasm)